# Cardiolipin Biosynthesis CL(18:4(6Z,9Z,12Z,15Z)/16:1(9Z)/22:5(4Z,7Z,10Z,13Z,16Z)/16:1(9Z)) (SMP0219395)

Organism: Homo sapiens
Category: Metabolite Pathway / Metabolic

## Summary
Cardiolipin (CL) is an important component of the inner mitochondrial membrane where it constitutes about 20% of the total lipid composition. It is essential for the optimal function of numerous enzymes that are involved in mitochondrial energy metabolism (Wikipedia). Cardiolipin biosynthesis occurs mainly in the mitochondria, but there also exists an alternative synthesis route for CDP-diacylglycerol that takes place in the endoplasmic reticulum. This second route may supplement this pathway. All membrane-localized enzymes are coloured dark green in the image. First, dihydroxyacetone phosphate (or glycerone phosphate) from glycolysis is used by the cytosolic enzyme glycerol-3-phosphate dehydrogenase [NAD(+)] to synthesize sn-glycerol 3-phosphate. Second, the mitochondrial outer membrane enzyme glycerol-3-phosphate acyltransferase esterifies an acyl-group to the sn-1 position of sn-glycerol 3-phosphate to form 1-acyl-sn-glycerol 3-phosphate (lysophosphatidic acid or LPA). Third, the enzyme 1-acyl-sn-glycerol-3-phosphate acyltransferase converts LPA into phosphatidic acid (PA or 1,2-diacyl-sn-glycerol 3-phosphate) by esterifying an acyl-group to the sn-2 position of the glycerol backbone. PA is then transferred to the inner mitochondrial membrane to continue cardiolipin synthesis. Fourth, magnesium-dependent phosphatidate cytidylyltransferase catalyzes the conversion of PA into CDP-diacylglycerol. Fifth, CDP-diacylglycerol--glycerol-3-phosphate 3-phosphatidyltransferase synthesizes phosphatidylglycerophosphate (PGP). Sixth, phosphatidylglycerophosphatase and protein-tyrosine phosphatase dephosphorylates PGP to form phosphatidylglycerol (PG). Last, cardiolipin synthase catalyzes the synthesis of cardiolipin by transferring a phosphatidyl group from a second CDP-diacylglycerol to PG. It requires a divalent metal cation cofactor.

## Proteins
Glycerol-3-phosphate dehydrogenase [NAD(+)], cytoplasmic (GPD1, P21695); 1-Acyl-sn-glycerol-3-phosphate acyltransferase epsilon (AGPAT5, Q9NUQ2); Phosphatidate cytidylyltransferase 2 (CDS2, O95674); CDP-diacylglycerol--glycerol-3-phosphate 3-phosphatidyltransferase, mitochondrial (PGS1, Q32NB8); Phosphatidylglycerophosphatase and protein-tyrosine phosphatase 1 (PTPMT1, Q8WUK0); Cardiolipin synthase (CRLS1, Q9UJA2)

## Metabolites
CDP-DG(22:5(4Z,7Z,10Z,13Z,16Z)/16:1(9Z)); Cytidine monophosphate; Cytidine triphosphate; Dihydroxyacetone phosphate; Glycerol 3-phosphate; LysoPA(18:4(6Z,9Z,12Z,15Z)/0:0); NAD; NADH; PA(18:4(6Z,9Z,12Z,15Z)/16:1(9Z)); Palmitoleyl-CoA; PG(16:0/16:0); Stearidonoyl-CoA

## Reactions among these elements
1. Dihydroxyacetone phosphate + NADH => Glycerol 3-phosphate + NAD; catalysed by Glycerol-3-phosphate dehydrogenase [NAD(+)], cytoplasmic (GPD1)
2. Stearidonoyl-CoA + Glycerol 3-phosphate => Coenzyme A + LysoPA(18:4(6Z,9Z,12Z,15Z)/0:0); catalysed by Glycerol-3-phosphate acyltransferase (GPAM)

## References
PMID 16678169, PMID 21173190, PMID 22409430, PMID 18238778, PMID 16460752, PMID 24549054, PMID 7772607, PMID 14702039, PMID 17974005